One subsystem of AGORA2 Escherichia coli MS 124 1, a genome-scale metabolic model of Escherichia coli MS 124 1, version 2.01: 6 reactions and 2 genes.

reaction | equation | compartment | EC | gene rule | PMID
7-alpha-hydroxysteroid dehydrogenase | Cholate + NAD+ <-> 3alpha,12alpha-Dihydroxy-7-oxo-5beta-cholanate + H+ + NADH | cytosol | - | - | -
7-alpha hydroxysteroid dehydrogenase, NAD+ dependent, cholate specific, periplasmatic | Cholate [periplasm] + NAD+ [cytosol] <-> 3alpha,12alpha-Dihydroxy-7-oxo-5beta-cholanate [periplasm] + H+ [cytosol] + NADH [cytosol] | several | - | - | -
7-alpha hydroxysteroid dehydrogenase, NAD+ dependent, chenodeoxycholate specific, periplasmatic | chenodeoxycholate [periplasm] + NAD+ [cytosol] <-> 7-Dehydrochenodeoxycholate [periplasm] + H+ [cytosol] + NADH [cytosol] | several | - | - | -
Glycodeoxycholate hydrolysis by bile salt hydrolase (EC 3.5.1.24), periplasmatic | Glycodeoxycholic Acid + H2O -> deoxycholic acid + Glycine + H+ | periplasm | - | - | -
rxn03289 | 3alpha,7alpha,12alpha,24-Tetrahydroxy-5beta-cholestanoyl-CoA + NAD+ <-> 3alpha,7alpha,12alpha-trihydroxy-24-oxo-5beta-cholestan-26-oyl-CoA(4-) + H+ + NADH | cytosol | - | HMPREF9347_RS10520 or HMPREF9347_RS15355 | -
Taurodeoxycholate hydrolysis by bile salt hydrolase (EC 3.5.1.24), periplasmatic | H2O + Taurodeoxycholic acid -> deoxycholic acid + Taurine | periplasm | - | - | -

Genes: HMPREF9347_RS10520, HMPREF9347_RS15355

Subsystem: Bile acid metabolism